Unassigned in Streptococcus lutetiensis 033
Subsystem of AGORA 1.03 Streptococcus lutetiensis 033, a genome-scale metabolic model of Streptococcus lutetiensis 033. It holds 4 reactions and 4 genes.

reaction | equation | compartment | EC | gene rule | PMID
OAADC: Oxaloacetate Decarboxylase | H+ + Oxaloacetate => CO2 + pyruvate | cytosol | 1.1.1.38, 1.1.1.40, 4.1.1.3 | g.206799.CDS.1534 | -
r0339: ATP:(R)-Glycerate 3-Phosphotransferase Ec:2.7.1.31 | ATP + D-glycerate => 3-Phospho-D-glycerate + ADP + H+ | cytosol | - | g.206799.CDS.1053 or g.206799.CDS.1423 | -
r0422: Isocitrate:NADP+ Oxidoreductase (Decarboxylating) Ec:1.1.1.42 | Isocitrate + NADP+ <=> oxalatosuccinate(3-) + H+ + NADPH | cytosol | 1.1.1.42 | g.206799.CDS.238 | -
r0082: Oxalosuccinate:NADP+ Oxidoreductase (Decarboxylating) Ec:1.1.1.42 | oxalatosuccinate(3-) + H+ => 2-Oxoglutarate + CO2 | cytosol | 1.1.1.42 | g.206799.CDS.238 | -